One subsystem of AGORA2 Escherichia coli IHE3034, a genome-scale metabolic model of Escherichia coli IHE3034, version 2.01: 11 reactions and 14 genes.

1. 2-hydroxyglutarate dehydrogenase, EC 1.1.99.2
   2-Oxoglutarate + H+ + NADH <-> 2-hydroxyglutarate + NAD+  (cytosol)
   Genes: WP_001332164.1 or WP_001331592.1

2. Acetyl-CoA:acetoacetyl-CoA transferase, reversible, EC 2.8.3.8
   Acetoacetyl-CoA + Acetate <-> Acetoacetate + Acetyl-CoA  (cytosol)
   Genes: (ECOK1_RS23430 or ECOK1_RS09440 or ECOK1_RS12820) and (ECOK1_RS23430 or ECOK1_RS12815 or ECOK1_RS09440)

3. (R)-3-Hydroxybutanoate:NAD+ oxidoreductase, EC 1.1.1.30
   (R)-3-hydroxybutyrate + NAD+ <-> Acetoacetate + H+ + NADH  (cytosol)
   Genes: ECOK1_RS16200

4. Acetyl-CoA:butyrate-CoA transferase, reversible, EC 2.8.3.8
   Acetate + Butanoyl-CoA <-> Acetyl-CoA + Butyrate  (cytosol)
   Genes: (ECOK1_RS23430 or ECOK1_RS12815 or ECOK1_RS09440) and (ECOK1_RS09440 or ECOK1_RS12820 or ECOK1_RS23430)

5. glutaryl-CoA dehydrogenase, EC 1.3.8.6
   FAD + glutaryl-CoA(5-) + H+ -> crotonoyl-CoA(4-) + CO2 + FADH2  (cytosol)

6. acyl-CoA dehydrogenase (butanoyl-CoA), EC 1.3.8.1
   crotonoyl-CoA(4-) + H+ + NADH <-> Butanoyl-CoA + NAD+  (cytosol)
   Genes: ECOK1_RS01285

7. malate decarboxylating oxidoreductase (decarboxylating), EC 1.1.1.83
   D-Malate + NAD+ -> CO2 + NADH + Pyruvate  (cytosol)
   Genes: ECOK1_RS09995 and ECOK1_RS09995

8. acetoacetyl-CoA reductase reversible
   Acetoacetyl-CoA + H+ + NADPH -> (S)-3-hydroxybutanoyl-CoA(4-) + NADP+  (cytosol)
   Genes: WP_000982270.1 or WP_000982270.1

9. (S)-3-Hydroxybutanoyl-coa[c] 3-epimerase, EC 5.1.2.3
   (S)-3-hydroxybutanoyl-CoA(4-) <-> (R)-3-hydroxybutanoyl-CoA(4-)  (cytosol)
   Genes: (ECOK1_RS13650 or ECOK1_RS22290) or (ECOK1_RS13650 or ECOK1_RS22290)

10. succinate-semialdehyde dehydrogenase (NAD), reversible, EC 1.2.1.16, 1.2.1.24
   H2O + NAD+ + Succinic semialdehyde <-> 2 H+ + NADH + Succinate  (cytosol)
   Genes: ECOK1_RS08725

11. succinate-semialdehyde dehydrogenase (NADP), reversible, EC 1.2.1.16
   H2O + NADP+ + Succinic semialdehyde <-> 2 H+ + NADPH + Succinate  (cytosol)
   Genes: ECOK1_RS15790

Subsystem: Butanoate metabolism